AGORA 1.03 Gordonia terrae NBRC 100016: Heme synthesis
Organism: Gordonia terrae NBRC 100016
10 reactions and 11 genes.

reaction | equation | compartment | EC | gene rule | PMID
G1SAT: glutamate-1-semialdehyde aminotransferase | L-Glutamate 1-semialdehyde <=> 5-Amino-4-oxopentanoate | cytosol | 5.4.3.8 | g.241256.CDS.3506 | -
PPBNGS: Porphobilinogen Synthase | 2 5-Amino-4-oxopentanoate => 2 H2O + H+ + Porphobilinogen | cytosol | 4.2.1.24 | g.241256.CDS.3380 | -
HMBS: Hydroxymethylbilane Synthase | H2O + 4 Porphobilinogen => Hydroxymethylbilane + 4 Ammonium | cytosol | 2.5.1.61, 4.3.1.8 | g.241256.CDS.3652 | -
UPP3S: Uroporphyrinogen-Iii Synthase | Hydroxymethylbilane => H2O + Uroporphyrinogen III | cytosol | 4.2.1.75 | (g.241256.CDS.3243 or g.241256.CDS.4187) or g.241256.CDS.3694 | -
UPPDC1: Uroporphyrinogen Decarboxylase (Uroporphyrinogen Iii) | 4 H+ + Uroporphyrinogen III => 4 CO2 + Coproporphyrinogen III | cytosol | 4.1.1.37 | g.241256.CDS.207 | -
CPPPGO: Coproporphyrinogen Oxidase (O2 Required) | Coproporphyrinogen III + 2 H+ + O2 => 2 CO2 + 2 H2O + Protoporphyrinogen IX | cytosol | 1.3.3.3 | g.241256.CDS.1202 | -
PPPH: protoporphyrin hydrolase | 3 O2 + 2 Protoporphyrinogen IX => 6 H2O + 2 Protoporphyrin | cytosol | - | g.241256.CDS.78 | -
FCLTc: Ferrochelatase, Cytosol | Fe2+ + Protoporphyrin => 2 H+ + Protoheme | cytosol | - | g.241256.CDS.884 | -
HEMEOS: Heme O synthase | Farnesyl diphosphate + H2O + Protoheme => Heme O + Diphosphate | cytosol | 2.5.1.- | g.241256.CDS.831 | -
UPPDC2b: uroporphyrinogen decarboxylase (uroporphyrinogen I) | UroporphyrinogenI + 4 H+ => 4 CO2 + Coproporphyrinogen I | cytosol | - | g.241256.CDS.207 | -

Genes: g.241256.CDS.1202, g.241256.CDS.884, g.241256.CDS.3506, g.241256.CDS.831, g.241256.CDS.3652, g.241256.CDS.3380, g.241256.CDS.78, g.241256.CDS.3243, g.241256.CDS.4187, g.241256.CDS.3694, g.241256.CDS.207